One subsystem of AGORA2 Staphylococcus aureus M0719, a genome-scale metabolic model of Staphylococcus aureus M0719, version 2.01: 3 reactions and 1 gene.

- 4-Hydroxymethylsalicylate + 2 proton + Nicotinamide adenine dinucleotide - reduced + O2 => 4-Hydroxymethylcatechol + Carbon dioxide + Water + Nicotinamide adenine dinucleotide in the cytosol. salicylate,NADH:oxygen oxidoreductase (EC 1.14.13.1), encoded by U3A_RS05395.
- 2 proton + m-Cresotic acid + Nicotinamide adenine dinucleotide - reduced + O2 => 4-Methylcatechol + Carbon dioxide + Water + Nicotinamide adenine dinucleotide in the cytosol. salicylate,NADH:oxygen oxidoreductase (EC 1.14.13.1), encoded by U3A_RS05395.
- 3-Methylsalicylate + 2 proton + Nicotinamide adenine dinucleotide - reduced + O2 => 3-Methylcatechol + Carbon dioxide + Water + Nicotinamide adenine dinucleotide in the cytosol. salicylate,NADH:oxygen oxidoreductase (EC 1.14.13.1), encoded by U3A_RS05395.

Subsystem: Naphthalene degradation